One subsystem of Model Exported from COBRA Toolbox (emilpaulitz/PCM), a genome-scale metabolic model of an organism or community that the file does not name: 13 reactions and 6 genes.

1. 3-aminopropanal:NAD+ oxidoreductase, EC 1.2.1.19, 1.2.1.3, 1.2.1.5
   H2O, water + 3-Aminopropanal + NAD+ + 0.844693 prot_Q9S795 → NADH + H+, proton + beta-Alanine  (chloroplast)
   Genes: At1g74920
   Note: Imported from aragem model, gpr from Uniprot

2. 3-ureidopropanoate amidohydrolase, EC 3.5.1.6
   H2O, water + H+, proton + 3-Ureidopropionate + 0.447296 prot_standard → beta-Alanine + CO2, carbon dioxide + Ammonia  (chloroplast)
   Note: Evidence and GPR from Uniprot or BRENDA

3. 5,6-Dihydrouracil:NADP+ oxidoreductase (reversible), EC 1.3.1.2
   NADPH + H+, proton + Uracil + 8.13316 prot_Q9LVI9 → NADP+ + 5,6-Dihydrouracil  (chloroplast)
   Genes: At3g17810

4. 5,6-Dihydrouracil:NADP+ oxidoreductase, EC 1.3.1.2
   NADP+ + 5,6-Dihydrouracil + 32.5326 prot_Q9LVI9 → NADPH + H+, proton + Uracil  (chloroplast)
   Genes: At3g17810

5. (R)-2,3-dihydroxy-3-methylbutanoate:NADP+ oxidoreductase (isomerizing) (reversible), EC 1.1.1.86
   NADPH + H+, proton + 2-Acetolactate + 10.5407 prot_G00875 → NADP+ + (R)-2,3-dihydroxy-3-methylbutanoate  (chloroplast)
   Genes: ATws_4_3G53660

6. (R)-2,3-dihydroxy-3-methylbutanoate:NADP+ oxidoreductase (isomerizing), EC 1.1.1.86
   NADP+ + (R)-2,3-dihydroxy-3-methylbutanoate + 3.27932 prot_G00875 → NADPH + H+, proton + 2-Acetolactate  (chloroplast)
   Genes: ATws_4_3G53660

7. (R)-2,3-Dihydroxy-3-methylbutanoate hydro-lyase, EC 4.2.1.9
   (R)-2,3-dihydroxy-3-methylbutanoate + 0.599089 prot_G00938 → H2O, water + 3-Methyl-2-oxobutanoate  (chloroplast)
   Genes: ATws_4_3G32930

8. 3-aminopropanal:NAD+ oxidoreductase, EC 1.2.1.19, 1.2.1.3, 1.2.1.5
   H2O, water + 3-Aminopropanal + NAD+ + 0.933783 prot_Q8W033 → NADH + H+, proton + beta-Alanine  (chloroplast)
   Genes: At4g34240
   Note: Imported from aragem model, gpr from Uniprot

9. 5,6-dihydrouracil amidohydrolase, EC 3.5.2.2
   H2O, water + 5,6-Dihydrouracil + 0.447296 prot_standard → 3-Ureidopropionate  (chloroplast)
   Note: Evidence and GPR from Uniprot or BRENDA

10. 5,6-dihydrouracil amidohydrolase (reversible), EC 3.5.2.2
   3-Ureidopropionate + 0.447296 prot_standard → H2O, water + 5,6-Dihydrouracil  (chloroplast)
   Note: Evidence and GPR from Uniprot or BRENDA

11. (R)-2,3-Dihydroxy-3-methylbutanoate hydro-lyase (reversible), EC 4.2.1.9
   H2O, water + 3-Methyl-2-oxobutanoate + 0.599089 prot_G00938 → (R)-2,3-dihydroxy-3-methylbutanoate  (chloroplast)
   Genes: ATws_4_3G32930

12. L-Valine:2-oxoglutarate aminotransferase (reversible), EC 2.6.1.42
   Glutamate + 3-Methyl-2-oxobutanoate + 0.0598643 prot_G00666 → alpha-Ketoglutarate, 2-Oxoglutarate + L-Valine  (chloroplast)
   Genes: ATws_4_3G45020

13. L-Valine:2-oxoglutarate aminotransferase, EC 2.6.1.42
   alpha-Ketoglutarate, 2-Oxoglutarate + L-Valine + 0.0846861 prot_G00666 → Glutamate + 3-Methyl-2-oxobutanoate  (chloroplast)
   Genes: ATws_4_3G45020

Subsystem: Pantothenate and CoA biosynthesis